Reactions with no subsystem in Tractidigestivibacter scatoligenes (part 1 of 2)
Subsystem of 1299998.0 (lanl/friendlyNets), a genome-scale metabolic model of Tractidigestivibacter scatoligenes. It holds 233 reactions and 164 genes.

reaction | equation | compartment | EC | gene rule | PMID
rxn05250_c0: FACOAL160(ISO) | fa6 + ATP + CoA → AMP + fa6coa + PPi | cytosol | 6.2.1.3 | WP_059053860.1 or WP_059055017.1 | -
rxn10219_c0: isohexadecanoyl-1-acylglycerol-3-phosphate O-acyltransferase | 1-isohexadecanoyl-sn-glycerol 3-phosphate + fa6coa → CoA + H+ + 1,2-diisohexadecanoyl-sn-glycerol 3-phosphate | cytosol | 2.3.1.51 | WP_059054366.1 | -
rxn10225_c0: isohexadecanoyl-phosphatidate cytidylyltransferase | 1,2-diisohexadecanoyl-sn-glycerol 3-phosphate + CTP → CDP-1,2-diisohexadecanoylglycerol + PPi + H+ | cytosol | 2.7.7.41 | WP_059054425.1 | -
rxn10264_c0: isohexadecanoyl-CDPdiacylglycerol:sn-glycerol-3-phosphate 3-phosphatidyltransferase | Glycerol-3-phosphate + CDP-1,2-diisohexadecanoylglycerol ⇌ Diisohexadecanoylphosphatidylglycerophosphate + CMP | cytosol | 2.7.8.5 | WP_059054240.1 | -
rxn10210_c0: isohexadecanoyl-glycerol-3-phosphate O-acyltransferase | Glycerol-3-phosphate + fa6coa → CoA + 1-isohexadecanoyl-sn-glycerol 3-phosphate | cytosol | 2.3.1.15 | WP_059053283.1 | -
rxn13783_c0: DNA replication | → DNA replication | cytosol | - | (WP_059053744.1 and WP_059052613.1 and WP_059054003.1 and WP_059054731.1 and WP_059054370.1 and WP_059052604.1 and WP_174519252.1 and WP_059054202.1 and WP_201783911.1 and WP_059052611.1 and (WP_059055560.1 or WP_059055009.1) and WP_059054862.1 and WP_059052763.1) or WP_059055469.1 | -
bio1: biomass | 0.00719528 Siroheme + 0.0251172 Phosphatidylglycerol dioctadecanoyl + 0.00719528 Sulfate + 0.00309563 Stearoyllipoteichoic acid (n=24), linked, glucose substituted + 0.0251172 phosphatidylethanolamine dioctadecanoyl + 0.00719528 Heme + 0.0251172 Stearoylcardiolipin (B. subtilis) + 0.00309563 tcam + 0.00719528 Ca2+ + 0.00309563 Stearoyllipoteichoic acid (n=24), linked, D-alanine substituted + 0.00719528 2-Demethylmenaquinone 8 + 0.0116907 dGTP + 0.00719528 S-Adenosyl-L-methionine + 0.409331 Glycine + 0.176189 L-Phenylalanine + RNA transcription + Protein biosynthesis + 0.161028 L-Proline + 0.00719528 Calomide + 0.00719528 Mn2+ + 0.00719528 Tetrahydrofolate + 0.00719528 FAD + 0.0544956 L-Tryptophan + 0.0151845 TTP + 0.0424026 GTP + 0.00309563 glycerol teichoic acid (n=45), linked, unsubstituted + 0.11104 L-Tyrosine + 0.186842 L-Threonine + 0.00309563 Stearoyllipoteichoic acid (n=24), linked, unsubstituted + 0.267561 L-Alanine + 0.0261242 CTP + 0.261005 L-Glutamine + 41.2914 ATP + 0.00719528 NADP + 0.056954 L-Cysteine + 0.00719528 Fe2+ + 0.00719528 BIOT + 0.193398 L-Arginine + 0.00719528 Putrescine + 0.34746 L-Leucine + 0.00719528 UDP-N-acetylglucosamine + 0.00719528 CoA + 0.00719528 ACP + 0.00719528 Spermidine + 0.00309563 Stearoyllipoteichoic acid (n=24), linked, N-acetyl-D-glucosamine + 0.148326 L-Aspartate + 0.00719528 TPP + 0.00309563 glycerol teichoic acid (n=45), linked, D-ala substituted + 0.00719528 Mg + 0.00309563 Bactoprenyl diphosphate + 0.00719528 NAD + DNA replication + 0.261005 L-Glutamate + 0.00309563 Peptidoglycan polymer (n subunits) + 0.0151845 dATP + 0.00719528 FMN + 0.00719528 K+ + 0.216753 L-Serine + 0.00719528 GSH + 0.00719528 Zn2+ + 0.00719528 Menaquinone 8 + 0.307716 L-Valine + 0.148326 L-Asparagine + 41.257 H+ + 0.0819482 L-Histidine + 0.113498 L-Methionine + 0.00719528 Cl- + 0.0116907 dCTP + 0.00719528 Riboflavin + 0.270429 L-Isoleucine + 0.0282247 UTP + 0.00719528 5-Methyltetrahydrofolate + 0.00719528 fe3 + 0.323695 L-Lysine + 0.00719528 10-Formyltetrahydrofolate + 0.00309563 glycerol teichoic acid (n=45), linked, glucose substituted + 0.00719528 Ubiquinone-8 + 0.00719528 Co2+ + 0.00719528 Cu2+ + 0.00719528 Pyridoxal phosphate → 0.00719528 Cobinamide + 0.00719528 Dimethylbenzimidazole + Biomass + 41.2498 Phosphate + 0.00719528 apo-ACP + 41.257 ADP + 0.0123825 Peptidoglycan polymer (n-1 subunits) + 45.354 H2O + 0.184897 PPi | cytosol | - | - | -
rxn10195_c0: Teichoic acid (glucose substituted) export | Prenol-45n teichoic acid-glucose substituted + Peptidoglycan polymer (n-1 subunits) ⇌ glycerol teichoic acid (n=45), linked, glucose substituted + H+ + Undecaprenylphosphate | cytosol | 3.6.3.40 | WP_235810764.1 | -
rxn10194_c0: Teichoic acid (unsubstituted) export | Prenol-45n teichoic acid + Peptidoglycan polymer (n-1 subunits) ⇌ glycerol teichoic acid (n=45), linked, unsubstituted + H+ + Undecaprenylphosphate | cytosol | 3.6.3.40 | WP_235810764.1 | -
rxn10196_c0: Teichoic acid (D-alanine substituted) export | Prenol-45n teichoic acid-alanine substituted + Peptidoglycan polymer (n-1 subunits) ⇌ glycerol teichoic acid (n=45), linked, D-ala substituted + H+ + Undecaprenylphosphate | cytosol | 3.6.3.40 | WP_235810764.1 | -
rxn10199_c0: Peptidoglycan subunit synthesis | Undecaprenyl-diphospho-N-acetylmuramoyl--N-acetylglucosamine-L-ala-D-glu-meso-2-6-diaminopimeloyl-D-ala-D-ala + Peptidoglycan polymer (n-1 subunits) ⇌ Bactoprenyl diphosphate + Peptidoglycan polymer (n subunits) | cytosol | - | WP_059055493.1 or WP_059055163.1 | -
rxn12637_c0: aminopeptidase | gly-asp-L + H2O ⇌ Glycine + L-Aspartate | cytosol | 3.4.13.18 | WP_059055914.1 or WP_059052946.1 or WP_059052846.1 or WP_059055755.1 | -
rxn12846_c0: Gly-Phe aminopeptidase | Gly-Phe + H2O ⇌ L-Phenylalanine + Glycine | cytosol | 3.4.11.2 | WP_059055914.1 or WP_059052946.1 or WP_059052846.1 or WP_059055755.1 | -
rxn12641_c0: aminopeptidase | L-alanylglycine + H2O ⇌ L-Alanine + Glycine | cytosol | 3.4.13.18 | WP_059055914.1 or WP_059052946.1 or WP_059052846.1 or WP_059055755.1 | -
rxn12847_c0: Gly-Try aminopeptidase | Gly-Tyr + H2O ⇌ Glycine + L-Tyrosine | cytosol | 3.4.11.2 | WP_059055914.1 or WP_059052946.1 or WP_059052846.1 or WP_059055755.1 | -
rxn12646_c0: aminopeptidase | Gly-Gln + H2O ⇌ Glycine + L-Glutamine | cytosol | 3.4.13.18 | WP_059055914.1 or WP_059052946.1 or WP_059052846.1 or WP_059055755.1 | -
rxn12844_c0: Gly-Cys aminopeptidase | Gly-Cys + H2O ⇌ Glycine + L-Cysteine | cytosol | 3.4.11.2 | WP_059055914.1 or WP_059052946.1 or WP_059052846.1 or WP_059055755.1 | -
rxn12634_c0: methionyl aminopeptidase | gly-glu-L + H2O ⇌ L-Glutamate + Glycine | cytosol | - | WP_059055914.1 or WP_059052946.1 or WP_059052846.1 or WP_059055755.1 | -
rxn01210_c0: 10-Formyltetrahydrofolate:L-glutamate ligase (ADP-forming) | 10-Formyltetrahydrofolate + ATP + L-Glutamate → 10-Formyl-THF-L-glutamate + ADP + Phosphate + H+ | cytosol | 6.3.2.12, 6.3.2.17 | WP_059054619.1 and WP_059054619.1 | -
rxn12640_c0: methionyl aminopeptidase | ala-L-glu-L + H2O ⇌ L-Glutamate + L-Alanine | cytosol | - | WP_059055914.1 or WP_059052946.1 or WP_059052846.1 or WP_059055755.1 | -
rxn12644_c0: methionyl aminopeptidase | ala-L-Thr-L + H2O ⇌ L-Threonine + L-Alanine | cytosol | - | WP_059055914.1 or WP_059052946.1 or WP_059052846.1 or WP_059055755.1 | -
rxn12639_c0: aminopeptidase | Ala-Gln + H2O ⇌ L-Alanine + L-Glutamine | cytosol | 3.4.13.18 | WP_059055914.1 or WP_059052946.1 or WP_059052846.1 or WP_059055755.1 | -
rxn12633_c0: aminopeptidase | ala-L-asp-L + H2O ⇌ L-Alanine + L-Aspartate | cytosol | 3.4.13.18 | WP_059055914.1 or WP_059052946.1 or WP_059052846.1 or WP_059055755.1 | -
rxn12642_c0: aminopeptidase | Ala-His + H2O ⇌ L-Alanine + L-Histidine | cytosol | 3.4.13.18 | WP_059055914.1 or WP_059052946.1 or WP_059052846.1 or WP_059055755.1 | -
rxn12636_c0: methionyl aminopeptidase | met-L-ala-L + H2O + H+ ⇌ L-Alanine + L-Methionine | cytosol | - | WP_059055914.1 or WP_059052946.1 or WP_059052846.1 or WP_059055755.1 | -
rxn07439_c0: L-methionine:thioredoxin-disulfide S-oxidoreductase [L-methionine (R)-S-oxide-forming] | H2O + L-Methionine + trdox ⇌ L-Methionine (R)-S-oxide + trdrd | cytosol | 1.8.4.14 | WP_059053237.1 | -
rxn05733_c0: O3-acetyl-L-serine:thiosulfate 2-amino-2-carboxyethyltransferase (reducing, L-cysteine-forming) | H2S2O3 + O-Acetyl-L-serine + trdrd → Acetate + Sulfite + H+ + L-Cysteine + trdox | cytosol | 2.5.1.47, 2.5.1.49 | WP_059053257.1 | -
rxn00625_c0: rxn00625 | S + Sulfite → H2S2O3 | cytosol | - | - | -
rxn12635_c0: aminopeptidase | Gly-Met + H2O ⇌ Glycine + L-Methionine | cytosol | 3.4.13.18 | WP_059055914.1 or WP_059052946.1 or WP_059052846.1 or WP_059055755.1 | -
rxn12845_c0: Gly-Leu aminopeptidase | Gly-Leu + H2O ⇌ Glycine + L-Leucine | cytosol | 3.4.11.2 | WP_059055914.1 or WP_059052946.1 or WP_059052846.1 or WP_059055755.1 | -
rxn12645_c0: methionyl aminopeptidase | gly-asn-L + H2O ⇌ Glycine + L-Asparagine | cytosol | - | WP_059055914.1 or WP_059052946.1 or WP_059052846.1 or WP_059055755.1 | -
rxn08807_c0: Lysophospholipase L1 (2-acylglycerophosphoethanolamine, n-C16:1) (periplasm) | 1-Acyl-sn-glycero-3-phosphoethanolamine hexadec-9-enoyl + H2O ⇌ Glycerophosphoethanolamine + hexadecenoate + H+ | cytosol | 3.1.1.5 | WP_059053277.1 | -
rxn08838_c0: Lysophospholipase L2 (2-acylglycerophosphoethanolamine, n-C12:0) | 2-Acyl-sn-glycero-3-phosphoethanolamine dodecanoyl + H2O ⇌ H+ + Glycerophosphoethanolamine + ddca | cytosol | 3.1.1.5 | WP_059053277.1 | -
rxn08809_c0: Lysophospholipase L1 (2-acylglycerophosphoethanolamine, n-C18:1) (periplasm) | L-2-Lysophosphatidylethanolamine + H2O ⇌ H+ + Glycerophosphoethanolamine + octadecenoate | cytosol | 3.1.1.5 | WP_059053277.1 | -
rxn08841_c0: Lysophospholipase L2 (2-acylglycerophosphoethanolamine, n-C16:0) | 2-Acyl-sn-glycero-3-phosphoethanolamine (n-C16:0) + H2O ⇌ Palmitate + H+ + Glycerophosphoethanolamine | cytosol | 3.1.1.5 | WP_059053277.1 | -
rxn08799_c0: Lysophospholipase L1 (2-acylglycerophosphotidate, n-C16:0) (periplasm) | 1-hexadecanoyl-sn-glycerol 3-phosphate + H2O ⇌ 2 H+ + Glycerol-3-phosphate + Palmitate | cytosol | 3.1.1.5 | WP_059053277.1 | -
rxn10262_c0: isopentadecanoyl-CDPdiacylglycerol:sn-glycerol-3-phosphate 3-phosphatidyltransferase | Glycerol-3-phosphate + CDP-1,2-diisopentadecanoylglycerol ⇌ Diisopentadecanoylphosphatidylglycerophosphate + CMP | cytosol | 2.7.8.5 | WP_059054240.1 | -
rxn10209_c0: anteisopentadecanoyl-glycerol-3-phosphate O-acyltransferase | fa4coa + Glycerol-3-phosphate → 1-anteisopentadecanoyl-sn-glycerol 3-phosphate + CoA | cytosol | 2.3.1.15 | WP_059053283.1 | -
rxn10218_c0: anteisopentadecanoyl-1-acylglycerol-3-phosphate O-acyltransferase | fa4coa + 1-anteisopentadecanoyl-sn-glycerol 3-phosphate → CoA + H+ + 1,2-dianteisopentadecanoyl-sn-glycerol 3-phosphate | cytosol | 2.3.1.51 | WP_059054366.1 | -
rxn10224_c0: anteisopentadecanoyl-phosphatidate cytidylyltransferase | 1,2-dianteisopentadecanoyl-sn-glycerol 3-phosphate + CTP → PPi + H+ + CDP-1,2-dianteisopentadecanoylglycerol | cytosol | 2.7.7.41 | WP_059054425.1 | -
rxn10263_c0: anteisopentadecanoyl-CDPdiacylglycerol:sn-glycerol-3-phosphate 3-phosphatidyltransferase | CDP-1,2-dianteisopentadecanoylglycerol + Glycerol-3-phosphate ⇌ Dianteisopentadecanoylphosphatidylglycerophosphate + CMP | cytosol | 2.7.8.5 | WP_059054240.1 | -
rxn10257_c0: anteisopentadecanoyl-Diacylglycerol kinase | 1,2-Dianteisopentadecanoyl-sn-glycerol + ATP ⇌ ADP + 1,2-dianteisopentadecanoyl-sn-glycerol 3-phosphate | cytosol | 2.7.1.107 | WP_059054221.1 | -
rxn10205_c0: isoheptadecanoyl-glycerol-3-phosphate O-acyltransferase | fa11coa + Glycerol-3-phosphate → 1-isoheptadecanoyl-sn-glycerol 3-phosphate + CoA | cytosol | 2.3.1.15 | WP_059053283.1 | -
rxn10214_c0: isoheptadecanoyl-1-acylglycerol-3-phosphate O-acyltransferase | fa11coa + 1-isoheptadecanoyl-sn-glycerol 3-phosphate → 1,2-diisoheptadecanoyl-sn-glycerol 3-phosphate + CoA + H+ | cytosol | 2.3.1.51 | WP_059054366.1 | -
rxn10253_c0: isoheptadecanoyl-Diacylglycerol kinase | 1,2-Diisoheptadecanoyl-sn-glycerol + ATP ⇌ ADP + 1,2-diisoheptadecanoyl-sn-glycerol 3-phosphate | cytosol | 2.7.1.107 | WP_059054221.1 | -
rxn10220_c0: isoheptadecanoyl-phosphatidate cytidylyltransferase | CTP + 1,2-diisoheptadecanoyl-sn-glycerol 3-phosphate → PPi + H+ + CDP-1,2-diisoheptadecanoylglycerol | cytosol | 2.7.7.41 | WP_059054425.1 | -
rxn10259_c0: isoheptadecanoyl-CDPdiacylglycerol:sn-glycerol-3-phosphate 3-phosphatidyltransferase | CDP-1,2-diisoheptadecanoylglycerol + Glycerol-3-phosphate ⇌ Diisoheptadecanoylphosphatidylglycerophosphate + CMP | cytosol | 2.7.8.5 | WP_059054240.1 | -
rxn08817_c0: Lysophospholipase L2 (2-acylglycerophosphotidate, n-C12:0) | 2-dodecanoyl-sn-glycerol 3-phosphate + H2O ⇌ ddca + 2 H+ + Glycerol-3-phosphate | cytosol | 3.1.1.5 | WP_059053277.1 | -
rxn08796_c0: Lysophospholipase L1 (2-acylglycerophosphotidate, n-C12:0) (periplasm) | 1-dodecanoyl-sn-glycerol 3-phosphate + H2O ⇌ H+ + Glycerol-3-phosphate + ddca | cytosol | 3.1.1.5 | WP_059053277.1 | -
rxn08823_c0: Lysophospholipase L2 (2-acylglycerophosphotidate, n-C18:1) | 2-octadec-11-enoyl-sn-glycerol 3-phosphate + H2O ⇌ octadecenoate + 2 H+ + Glycerol-3-phosphate | cytosol | 3.1.1.5 | WP_059053277.1 | -
rxn08802_c0: Lysophospholipase L1 (2-acylglycerophosphotidate, n-C18:1) (periplasm) | 1-octadec-11-enoyl-sn-glycerol 3-phosphate + H2O ⇌ 2 H+ + Glycerol-3-phosphate + octadecenoate | cytosol | 3.1.1.5 | WP_059053277.1 | -
rxn08551_c0: glycerol-3-phosphate acyltransferase (C18:0) | Octadecanoyl-ACP + H+ + Glycerol-3-phosphate → 1-octadecanoyl-sn-glycerol 3-phosphate + ACP | cytosol | 2.3.1.15 | WP_059053283.1 | -
rxn08017_c0: acyl-[acyl-carrier-protein] synthetase  (n-C16:1) | ATP + ACP + hexadecenoate → Hexadecenoyl-ACP + PPi + AMP + 2 H+ | cytosol | 6.2.1.20 | WP_032111639.1 | -
rxn08087_c0: 1-hexadec-7-enoyl-sn-glycerol 3-phosphate O-acyltransferase (n-C16:1) | 1-hexadec-9-enoyl-sn-glycerol 3-phosphate + H+ + Hexadecenoyl-ACP → ACP + 1,2-dihexadec-9-enoyl-sn-glycerol 3-phosphate | cytosol | 2.3.1.51 | WP_059054366.1 | -
rxn08020_c0: laurate-[acyl-carrier-protein] ligase | ATP + ddca + ACP → PPi + AMP + H+ + Dodecanoyl-ACP | cytosol | 6.2.1.20 | WP_032111639.1 | -
rxn08083_c0: 1-tetradecanoyl-sn-glycerol 3-phosphate O-acyltransferase (n-C12:0) | Dodecanoyl-ACP + H+ + 1-dodecanoyl-sn-glycerol 3-phosphate → 1,2-didodecanoyl-sn-glycerol 3-phosphate + ACP | cytosol | 2.3.1.51 | WP_059054366.1 | -
rxn08015_c0: acyl-[acyl-carrier-protein] synthetase  (n-C14:1) | ATP + ACP + tetradecenoate → PPi + AMP + 2 H+ + Tetradecenoyl-ACP | cytosol | 6.2.1.20 | WP_032111639.1 | -
rxn08085_c0: 1-tetradec-7-enoyl-sn-glycerol 3-phosphate O-acyltransferase (n-C14:1) | Tetradecenoyl-ACP + H+ + 1-tetradec-7-enoyl-sn-glycerol 3-phosphate → ACP + 1,2-ditetradec-7-enoyl-sn-glycerol 3-phosphate | cytosol | 2.3.1.51 | WP_059054366.1 | -
rxn08308_c0: CDP-diacylglycerol synthetase (n-C14:1) | CTP + 1,2-ditetradec-7-enoyl-sn-glycerol 3-phosphate → CDP-1,2-ditetradec-7-enoylglycerol + PPi + H+ | cytosol | 2.7.7.41 | WP_059054425.1 | -
rxn09110_c0: Phosphatidylglycerol synthase (n-C14:1) | Glycerol-3-phosphate + CDP-1,2-ditetradec-7-enoylglycerol ⇌ Phosphatidylglycerophosphate ditetradec-7-enoyl + CMP | cytosol | 2.7.8.5 | WP_059054240.1 | -
rxn08548_c0: glycerol-3-phosphate acyltransferase (C14:1) | 2 H+ + Glycerol-3-phosphate + Tetradecenoyl-ACP → ACP + 1-tetradec-7-enoyl-sn-glycerol 3-phosphate | cytosol | 2.3.1.15 | WP_032111639.1 or WP_059053283.1 | -
rxn08798_c0: Lysophospholipase L1 (2-acylglycerophosphotidate, n-C14:1) (periplasm) | 1-tetradec-7-enoyl-sn-glycerol 3-phosphate + H2O → tetradecenoate + 2 H+ + Glycerol-3-phosphate | cytosol | 3.1.1.5 | WP_059053277.1 | -
rxn09111_c0: Phosphatidylglycerol synthase (n-C16:0) | CDP-1,2-dihexadecanoylglycerol + Glycerol-3-phosphate ⇌ Phosphatidylglycerophosphate dihexadecanoyl + CMP | cytosol | 2.7.8.5 | WP_059054240.1 | -
rxn09114_c0: Phosphatidylglycerol synthase (n-C18:1) | CDP-1,2-dioctadec-11-enoylglycerol + Glycerol-3-phosphate ⇌ Phosphatidylglycerophosphate dioctadec-11-enoyl + CMP | cytosol | 2.7.8.5 | WP_059054240.1 | -
rxn08822_c0: Lysophospholipase L2 (2-acylglycerophosphotidate, n-C18:0) | 2-octadecanoyl-sn-glycerol 3-phosphate + H2O ⇌ ocdca + 2 H+ + Glycerol-3-phosphate | cytosol | 3.1.1.5 | WP_059053277.1 | -
rxn10208_c0: isopentadecanoyl-glycerol-3-phosphate O-acyltransferase | fa3coa + Glycerol-3-phosphate → 1-isopentadecanoyl-sn-glycerol 3-phosphate + CoA | cytosol | 2.3.1.15 | WP_059053283.1 | -
rxn10217_c0: isopentadecanoyl-1-acylglycerol-3-phosphate O-acyltransferase | fa3coa + 1-isopentadecanoyl-sn-glycerol 3-phosphate → CoA + H+ + 1,2-diisopentadecanoyl-sn-glycerol 3-phosphate | cytosol | 2.3.1.51 | WP_059054366.1 | -
rxn10256_c0: isopentadecanoyl-Diacylglycerol kinase | 1,2-Diisopentadecanoyl-sn-glycerol + ATP ⇌ 1,2-diisopentadecanoyl-sn-glycerol 3-phosphate + ADP | cytosol | 2.7.1.107 | WP_059054221.1 | -
rxn10223_c0: isopentadecanoyl-phosphatidate cytidylyltransferase | CTP + 1,2-diisopentadecanoyl-sn-glycerol 3-phosphate → PPi + H+ + CDP-1,2-diisopentadecanoylglycerol | cytosol | 2.7.7.41 | WP_059054425.1 | -
rxn08801_c0: Lysophospholipase L1 (2-acylglycerophosphotidate, n-C18:0) (periplasm) | H2O + 1-octadecanoyl-sn-glycerol 3-phosphate ⇌ H+ + Glycerol-3-phosphate + ocdca | cytosol | 3.1.1.5 | WP_059053277.1 | -
rxn08821_c0: Lysophospholipase L2 (2-acylglycerophosphotidate, n-C16:1) | 2-hexadec-9-enoyl-sn-glycerol 3-phosphate + H2O ⇌ 2 H+ + Glycerol-3-phosphate + hexadecenoate | cytosol | 3.1.1.5 | WP_059053277.1 | -
rxn08546_c0: glycerol-3-phosphate acyltransferase (C12:0) | Glycerol-3-phosphate + Dodecanoyl-ACP → ACP + 1-dodecanoyl-sn-glycerol 3-phosphate | cytosol | 2.3.1.15 | WP_032111639.1 or WP_059053283.1 | -
rxn09113_c0: Phosphatidylglycerol synthase (n-C18:0) | Glycerol-3-phosphate + CDP-1,2-dioctadecanoylglycerol ⇌ Phosphatidylglycerophosphate dioctadecanoyl + CMP | cytosol | 2.7.8.5 | WP_059054240.1 | -
rxn09106_c0: phosphatidylglycerol phosphate phosphatase (n-C18:0) | H2O + Phosphatidylglycerophosphate dioctadecanoyl → Phosphate + H+ + Phosphatidylglycerol dioctadecanoyl | cytosol | 3.1.3.27 | - | -
rxn10336_c0: stearoyl-cardiolipin synthase | 2 Phosphatidylglycerol dioctadecanoyl → Glycerol + Stearoylcardiolipin (B. subtilis) | cytosol | - | - | -
rxn08820_c0: Lysophospholipase L2 (2-acylglycerophosphotidate, n-C16:0) | 2-hexadecanoyl-sn-glycerol 3-phosphate + H2O ⇌ 2 H+ + Glycerol-3-phosphate + Palmitate | cytosol | 3.1.1.5 | WP_059053277.1 | -
rxn08547_c0: glycerol-3-phosphate acyltransferase (C14:0) | Glycerol-3-phosphate + Myristoyl-ACP → ACP + 1-tetradecanoyl-sn-glycerol 3-phosphate | cytosol | 2.3.1.15 | WP_059053283.1 | -
rxn08084_c0: 1-tetradecanoyl-sn-glycerol 3-phosphate O-acyltransferase (n-C14:0) | Myristoyl-ACP + 1-tetradecanoyl-sn-glycerol 3-phosphate + H+ → ACP + 1,2-ditetradecanoyl-sn-glycerol 3-phosphate | cytosol | 2.3.1.51 | WP_059054366.1 | -
rxn08307_c0: CDP-diacylglycerol synthetase (n-C14:0) | CTP + 1,2-ditetradecanoyl-sn-glycerol 3-phosphate → PPi + H+ + CDP-1,2-ditetradecanoylglycerol | cytosol | 2.7.7.41 | WP_059054425.1 | -
rxn09109_c0: Phosphatidylglycerol synthase (n-C14:0) | CDP-1,2-ditetradecanoylglycerol + Glycerol-3-phosphate ⇌ Phosphatidylglycerophosphate ditetradecanoyl + CMP | cytosol | 2.7.8.5 | WP_059054240.1 | -
rxn10212_c0: myristoyl-1-acylglycerol-3-phosphate O-acyltransferase | H+ + Myristoyl-CoA + 1-tetradecanoyl-sn-glycerol 3-phosphate → CoA + 1,2-ditetradecanoyl-sn-glycerol 3-phosphate | cytosol | 2.3.1.51 | WP_059054366.1 | -
rxn08797_c0: Lysophospholipase L1 (2-acylglycerophosphotidate, n-C14:0) (periplasm) | H2O + 1-tetradecanoyl-sn-glycerol 3-phosphate ⇌ H+ + Glycerol-3-phosphate + Myristic acid | cytosol | 3.1.1.5 | WP_059053277.1 | -
rxn10207_c0: isotetradecanoyl-glycerol-3-phosphate O-acyltransferase | Glycerol-3-phosphate + fa1coa → CoA + 1-isotetradecanoyl-sn-glycerol 3-phosphate | cytosol | 2.3.1.15 | WP_059053283.1 | -
rxn10216_c0: isotetradecanoyl-1-acylglycerol-3-phosphate O-acyltransferase | fa1coa + 1-isotetradecanoyl-sn-glycerol 3-phosphate → CoA + H+ + 1,2-diisotetradecanoyl-sn-glycerol 3-phosphate | cytosol | 2.3.1.51 | WP_059054366.1 | -
rxn10222_c0: isotetradecanoyl-phosphatidate cytidylyltransferase | 1,2-diisotetradecanoyl-sn-glycerol 3-phosphate + CTP → CDP-1,2-diisotetradecanoylglycerol + PPi + H+ | cytosol | 2.7.7.41 | WP_059054425.1 | -
rxn10261_c0: isotetradecanoyl-CDPdiacylglycerol:sn-glycerol-3-phosphate 3-phosphatidyltransferase | Glycerol-3-phosphate + CDP-1,2-diisotetradecanoylglycerol ⇌ Diisotetradecanoylphosphatidylglycerophosphate + CMP | cytosol | 2.7.8.5 | WP_059054240.1 | -
rxn10255_c0: isotetradecanoyl-Diacylglycerol kinase | 1,2-Diisotetradecanoyl-sn-glycerol + ATP ⇌ ADP + 1,2-diisotetradecanoyl-sn-glycerol 3-phosphate | cytosol | 2.7.1.107 | WP_059054221.1 | -
rxn10203_c0: myristoyl-glycerol-3-phosphate O-acyltransferase | Glycerol-3-phosphate + Myristoyl-CoA → CoA + 1-tetradecanoyl-sn-glycerol 3-phosphate | cytosol | 2.3.1.15 | WP_059053283.1 | -
rxn08552_c0: glycerol-3-phosphate acyltransferase (C18:1) | 2 H+ + Glycerol-3-phosphate + Octadecenoyl-ACP → ACP + 1-octadec-11-enoyl-sn-glycerol 3-phosphate | cytosol | 2.3.1.15 | WP_059053283.1 | -
rxn08089_c0: 1-octadec-7-enoyl-sn-glycerol 3-phosphate O-acyltransferase (n-C18:1) | Octadecenoyl-ACP + H+ + 1-octadec-11-enoyl-sn-glycerol 3-phosphate → ACP + 1,2-dioctadec-11-enoyl-sn-glycerol 3-phosphate | cytosol | 2.3.1.51 | WP_059054366.1 | -
rxn08300_c0: diacylglycerol kinase (n-C18:1) | 1,2-Diacyl-sn-glycerol dioctadec-11-enoyl + ATP ⇌ 1,2-dioctadec-11-enoyl-sn-glycerol 3-phosphate + ADP | cytosol | 2.7.1.107 | WP_059054221.1 | -
rxn08312_c0: CDP-diacylglycerol synthetase (n-C18:1) | CTP + 1,2-dioctadec-11-enoyl-sn-glycerol 3-phosphate → PPi + H+ + CDP-1,2-dioctadec-11-enoylglycerol | cytosol | 2.7.7.41 | WP_059054425.1 | -
rxn08818_c0: Lysophospholipase L2 (2-acylglycerophosphotidate, n-C14:0) | 2-tetradecanoyl-sn-glycerol 3-phosphate + H2O ⇌ 2 H+ + Glycerol-3-phosphate + Myristic acid | cytosol | 3.1.1.5 | WP_059053277.1 | -
rxn08668_c0: Glycerophosphodiester phosphodiesterase (Glycerophosphoserine) | Glycerophosphoserine + H2O ⇌ L-Serine + H+ + Glycerol-3-phosphate | cytosol | 3.1.4.46 | WP_235810814.1 or WP_059053422.1 | -
rxn00953_c0: L-Serine hydro-lyase (adding homocysteine) | L-Serine + Homocysteine ⇌ Cystathionine + H2O | cytosol | 4.2.1.22 | WP_059053855.1 | -
rxn09210_c0: Phosphatidylserine syntase (n-C18:0) | L-Serine + CDP-1,2-dioctadecanoylglycerol → CMP + 2 H+ + phosphatidylserine dioctadecanoyl | cytosol | 2.7.8.8 | - | -
rxn09202_c0: Phosphatidylserine decarboxylase (n-C18:0) | phosphatidylserine dioctadecanoyl + 2 H+ → CO2 + phosphatidylethanolamine dioctadecanoyl | cytosol | 4.1.1.65 | - | -
rxn10206_c0: anteisoheptadecanoyl-glycerol-3-phosphate O-acyltransferase | Glycerol-3-phosphate + fa12coa → CoA + 1-anteisoheptadecanoyl-sn-glycerol 3-phosphate | cytosol | 2.3.1.15 | WP_059053283.1 | -
rxn10215_c0: anteisoheptadecanoyl-1-acylglycerol-3-phosphate O-acyltransferase | 1-anteisoheptadecanoyl-sn-glycerol 3-phosphate + fa12coa → CoA + H+ + 1,2-dianteisoheptadecanoyl-sn-glycerol 3-phosphate | cytosol | 2.3.1.51 | WP_059054366.1 | -
rxn10254_c0: anteisoheptadecanoyl-Diacylglycerol kinase | 1,2-Dianteisoheptadecanoyl-sn-glycerol + ATP ⇌ 1,2-dianteisoheptadecanoyl-sn-glycerol 3-phosphate + ADP | cytosol | 2.7.1.107 | WP_059054221.1 | -
rxn10221_c0: anteisoheptadecanoyl-phosphatidate cytidylyltransferase | CTP + 1,2-dianteisoheptadecanoyl-sn-glycerol 3-phosphate → CDP-1,2-dianteisoheptadecanoylglycerol + PPi + H+ | cytosol | 2.7.7.41 | WP_059054425.1 | -
rxn10260_c0: anteisoheptadecanoyl-CDPdiacylglycerol:sn-glycerol-3-phosphate 3-phosphatidyltransferase | Glycerol-3-phosphate + CDP-1,2-dianteisoheptadecanoylglycerol ⇌ Dianteisoheptadecanoylphosphatidylglycerophosphate + CMP | cytosol | 2.7.8.5 | WP_059054240.1 | -
rxn10202_c0: glycerol-3-phosphate: acyl-coa acyltransferase (16:0) | H+ + Glycerol-3-phosphate + Palmitoyl-CoA → CoA + 1-hexadecanoyl-sn-glycerol 3-phosphate | cytosol | 2.3.1.15 | WP_059053283.1 | -
rxn08086_c0: 1-hexadecanoyl-sn-glycerol 3-phosphate O-acyltransferase (n-C16:0) | Palmitoyl-ACP + H+ + 1-hexadecanoyl-sn-glycerol 3-phosphate → ACP + 1,2-dihexadecanoyl-sn-glycerol 3-phosphate | cytosol | 2.3.1.51 | WP_059054366.1 | -
rxn08309_c0: CDP-diacylglycerol synthetase (n-C16:0) | CTP + 1,2-dihexadecanoyl-sn-glycerol 3-phosphate → PPi + H+ + CDP-1,2-dihexadecanoylglycerol | cytosol | 2.7.7.41 | WP_059054425.1 | -
rxn10211_c0: palmitoyl-1-acylglycerol-3-phosphate O-acyltransferase | Palmitoyl-CoA + 1-hexadecanoyl-sn-glycerol 3-phosphate → CoA + 1,2-dihexadecanoyl-sn-glycerol 3-phosphate | cytosol | 2.3.1.51 | WP_059054366.1 | -
rxn08550_c0: glycerol-3-phosphate acyltransferase (C16:1) | 2 H+ + Glycerol-3-phosphate + Hexadecenoyl-ACP → ACP + 1-hexadec-9-enoyl-sn-glycerol 3-phosphate | cytosol | 2.3.1.15 | WP_059053283.1 | -
rxn08800_c0: Lysophospholipase L1 (2-acylglycerophosphotidate, n-C16:1) (periplasm) | H2O + 1-hexadec-9-enoyl-sn-glycerol 3-phosphate ⇌ 2 H+ + Glycerol-3-phosphate + hexadecenoate | cytosol | 3.1.1.5 | WP_059053277.1 | -
rxn08549_c0: glycerol-3-phosphate acyltransferase (C16:0) | 2 H+ + Glycerol-3-phosphate + Palmitoyl-ACP → ACP + 1-hexadecanoyl-sn-glycerol 3-phosphate | cytosol | 2.3.1.15 | WP_032111639.1 or WP_059053283.1 | -
rxn09108_c0: Phosphatidylglycerol synthase (n-C12:0) | Glycerol-3-phosphate + CDP-1,2-didodecanoylglycerol ⇌ Phosphatidylglycerophosphate didodecanoyl + CMP | cytosol | 2.7.8.5 | WP_059054240.1 | -
rxn09112_c0: Phosphatidylglycerol synthase (n-C16:1) | Glycerol-3-phosphate + CDP-1,2-dihexadec-9-enoylglycerol ⇌ Phosphatidylglycerophosphate dihexadec-9-enoyl + CMP | cytosol | 2.7.8.5 | WP_059054240.1 | -
rxn08814_c0: Lysophospholipase L1 (2-acylglycerophosphoglycerol, n-C16:1) (periplasm) | 1-Acyl-sn-glycero-3-phosphoglycerol hexadec-9-enoyl + H2O ⇌ H+ + Glycerophosphoglycerol + hexadecenoate | cytosol | 3.1.1.5 | WP_059053277.1 | -
rxn08669_c0: Glycerophosphodiester phosphodiesterase (Glycerophosphoglycerol) | Glycerophosphoglycerol + H2O → Glycerol + H+ + Glycerol-3-phosphate | cytosol | 3.1.4.46 | WP_235810814.1 or WP_059053422.1 | -